Fructose and mannose metabolism in Escherichia sp. 3_2_53FAA
Subsystem of AGORA 1.03 Escherichia sp. 3_2_53FAA, a genome-scale metabolic model of Escherichia sp. 3_2_53FAA. It holds 18 reactions and 22 genes.

reaction | equation | compartment | EC | gene rule | PMID
D-Fructose 1-Phosphate D-Glyceraldehyde-3-Phosphate-Lyase | D-Fructose 1-phosphate <=> Dihydroxyacetone phosphate + D-Glyceraldehyde | cytosol | 4.1.2.13 | 469598.5.peg.1593 | -
L-fuculose 1-phosphate aldolase | L-Fuculose 1-phosphate <=> Dihydroxyacetone phosphate + (S)-lactaldehyde | cytosol | 4.1.2.17 | 469598.5.peg.1728 or 469598.5.peg.3622 | -
Rhamnulose-1-phosphate aldolase | L-Rhamnulose 1-phosphate <=> Dihydroxyacetone phosphate + (S)-lactaldehyde | cytosol | 4.1.2.19 | 469598.5.peg.4642 | -
L-fucose isomerase | L-fucose <=> L-fuculose | cytosol | 5.3.1.3 | 469598.5.peg.1725 | -
L-fuculokinase | ATP + L-fuculose => ADP + L-Fuculose 1-phosphate + H+ | cytosol | 2.7.1.51 | 469598.5.peg.1724 | -
mannitol-1-phosphate 5-dehydrogenase | D-Mannitol 1-phosphate + NAD+ <=> D-Fructose 6-phosphate + H+ + NADH | cytosol | 1.1.1.17 | 469598.5.peg.4401 | -
Mannose-6-Phosphate Isomerase | D-Mannose 6-phosphate <=> D-Fructose 6-phosphate | cytosol | 5.3.1.8 | 469598.5.peg.1872 | -
sorbitol-6-phosphate dehydrogenase | NAD+ + D-Sorbitol 6-phosphate <=> D-Fructose 6-phosphate + H+ + NADH | cytosol | 1.1.1.140 | 469598.5.peg.1319 or 469598.5.peg.3303 | -
Mannose-1-Phosphate Guanylyltransferase (GDP) | GDP + H+ + D-Mannose 1-phosphate => GDP-alpha-D-mannose(2-) + phosphate | cytosol | 2.7.7.22 | 469598.5.peg.2629 | -
GDP-D-Mannose Dehydratase | GDP-alpha-D-mannose(2-) => GDP-4-dehydro-6-deoxy-alpha-D-mannose(2-) + H2O | cytosol | 4.2.1.47 | 469598.5.peg.2633 | -
GDP-L-Fucose Synthase | GDP-4-dehydro-6-deoxy-alpha-D-mannose(2-) + H+ + NADPH => GDP-L-fucose(2-) + NADP+ | cytosol | 1.1.1.271 | 469598.5.peg.2632 | -
Phosphomannomutase | D-Mannose 1-phosphate <=> D-Mannose 6-phosphate | cytosol | 5.4.2.8 | 469598.5.peg.2628 | -
L-rhamnose isomerase | L-Rhamnose <=> L-Rhamnulose | cytosol | 5.3.1.14 | 469598.5.peg.4643 | -
rhamnulokinase | ATP + L-Rhamnulose => ADP + H+ + L-Rhamnulose 1-phosphate | cytosol | 2.7.1.5 | 469598.5.peg.4644 | -
D-Sorbitol Dehydrogenase (D-Fructose Producing) | NAD+ + D-glucitol => D-Fructose + H+ + NADH | cytosol | 1.1.1.14, 1.1.1.15 | 469598.5.peg.1203 or 469598.5.peg.3736 | -
Hexokinase (D-Fructose:ATP) | ATP + D-Fructose => ADP + D-Fructose 6-phosphate + H+ | cytosol | 2.7.1.1, 2.7.1.4 | 469598.5.peg.4454 or 469598.5.peg.966 | -
xylose isomerase | D-glucose <=> D-Fructose | cytosol | 5.3.1.5 | 469598.5.peg.4371 | -
L-sorbose 1-phosphate reductase | NADPH + L-Sorbose 1-phosphate <=> NADP+ + D-Sorbitol 6-phosphate | cytosol | - | 469598.5.peg.3298 | -

Genes: 469598.5.peg.1593, 469598.5.peg.1725, 469598.5.peg.1724, 469598.5.peg.1728, 469598.5.peg.3622, 469598.5.peg.2632, 469598.5.peg.2633, 469598.5.peg.4454, 469598.5.peg.966, 469598.5.peg.4401, 469598.5.peg.2629, 469598.5.peg.1872, 469598.5.peg.2628, 469598.5.peg.4643, 469598.5.peg.4644, 469598.5.peg.4642, 469598.5.peg.1203, 469598.5.peg.3736, 469598.5.peg.1319, 469598.5.peg.3303, 469598.5.peg.3298, 469598.5.peg.4371